SRR9274874.asm1 (Gibbons-Lab/2021_microbiome_course_data): Fatty Acid Degradation
Organism: an organism or community that the file does not name
6 reactions and 7 genes.
The model file names no subsystems; reactions are grouped by the subsystem or pathway that their identifiers have in BiGG, VMH, KEGG or MetaCyc, so a group may be only a fragment of its pathway.

- Crotonoyl-CoA + H+ + NADH => Butanoyl-CoA + NAD+ in the cytosol. Acyl-CoA dehydrogenase (butanoyl-CoA) (EC 1.3.1.44, 1.3.1.9, 1.3.99.2), encoded by k141_197_19.
- H+ + Trans-Hex-2-enoyl-CoA + NADH <=> Hexanoyl-CoA (n-C6:0CoA) + NAD+ in the cytosol. Acyl-CoA dehydrogenase (hexanoyl-CoA) (EC 1.3.1.44), encoded by k141_197_19.
- NAD+ + Octanoyl-CoA (n-C8:0CoA) <=> H+ + NADH + Trans-Oct-2-enoyl-CoA in the cytosol. Acyl-CoA dehydrogenase (octanoyl-CoA) (EC 1.3.99.3), encoded by k141_197_19.
- ATP + CoA + Tetradecanoate (n-C14:0) => AMP + Diphosphate + Tetradecanoyl-CoA (n-C14:0CoA) in the cytosol. Fatty acid  CoA ligase  tetradecanoate, encoded by k141_209_14 or k141_22_6 or k141_290_3 or k141_385_24 or k141_431_29.
- NAD+ + Tetradecanoyl-CoA (n-C14:0CoA) <=> H+ + NADH + Trans-Tetradec-2-enoyl-CoA in the cytosol. Acyl-CoA dehydrogenase (tetradecanoyl-CoA) (EC 1.3.99.3), encoded by k141_197_19.
- (S)-3-Hydroxybutanoyl-CoA + 4 H+ => Crotonyl-CoA + H2O in the cytosol. HBCH, encoded by k141_206_30.